L_ruminis (behzadk/ParaGEM): Valine, leucine, and isoleucine metabolism
Organism: an organism or community that the file does not name
3 reactions and 1 gene.
The model file names no subsystems; reactions are grouped by the subsystem or pathway that their identifiers have in BiGG, VMH, KEGG or MetaCyc, so a group may be only a fragment of its pathway.

1. Isoleucine transaminase (ILETA), EC 2.6.1.42
   2-Oxoglutarate + L-Isoleucine <-> (S)-3-Methyl-2-oxopentanoate + L-Glutamate  (cytosol)
   Genes: KRM83421_1

2. Leucine transaminase (LEUTA), EC 2.6.1.67
   2-Oxoglutarate + L-Leucine <-> 4-Methyl-2-oxopentanoate + L-Glutamate  (cytosol)
   Genes: KRM83421_1

3. Valine transaminase (VALTA), EC 2.6.1.6
   2-Oxoglutarate + L-Valine <-> 3-Methyl-2-oxobutanoate + L-Glutamate  (cytosol)
   Genes: KRM83421_1